CoA synthesis in Salmonella enterica subsp enterica serovar Agona str SH08SF124
Subsystem of AGORA2 Salmonella enterica subsp enterica serovar Agona str SH08SF124, a genome-scale metabolic model of Salmonella enterica subsp enterica serovar Agona str SH08SF124, version 2.01. It holds 13 reactions and 12 genes.

- ATP + pantetheine ⇌ ADP + H+ + Pantetheine 4-phosphate in the cytosol. ATP:Pantothenate 4-Phosphotransferase (EC 2.7.1.33), encoded by 1262652.4.2460_7.peg.
- ATP + H+ + Pantetheine 4-phosphate → Dephospho-CoA + Diphosphate in the cytosol. Phosphopantetheine Adenylyltransferase (Ec 2.7.7.3), encoded by 1262652.4.1439_15.peg.
- ATP + Dephospho-CoA → ADP + CoA + H+ in the cytosol. Dephospho Coenzyme A Kinase (EC 2.7.1.24), encoded by 1262652.4.342_12.peg.
- 2-Dehydropantoate ⇌ 3-methyl-2-oxobutanoate + formaldehyde in the cytosol. 2 dehydropantoate formaldehyde lyase 3 methyl 2 oxobutanoate forming, encoded by F514_RS46220.
- 3-methyl-2-oxobutanoate + H2O + 5,10-Methylenetetrahydrofolate → 2-Dehydropantoate + 5,6,7,8-Tetrahydrofolate in the cytosol. 3-methyl-2-oxobutanoate hydroxymethyltransferase (EC 2.1.2.11), encoded by 1262652.4.286.peg.
- 2-Dehydropantoate + H+ + NADPH → NADP+ + (R)-Pantoate in the cytosol. 2-dehydropantoate 2-reductase (EC 1.1.1.169), encoded by 1262652.4.2807.peg or 1262652.4.947.peg.
- beta-alanine + ATP + (R)-Pantoate → AMP + H+ + (R)-Pantothenate + Diphosphate in the cytosol. pantothenate synthase (EC 6.3.2.1), encoded by 1262652.4.287.peg.
- ATP + (R)-Pantothenate → D-4-Phosphopantothenate + ADP + H+ in the cytosol. Pantothenate Kinase (EC 2.7.1.33), encoded by 1262652.4.2460_7.peg.
- D-4-Phosphopantothenate + ATP + L-cysteine → N-((R)-4-Phosphopantothenoyl)-L-cysteine + AMP + H+ + Diphosphate in the cytosol. Phosphopantothenate-Cysteine Ligase (EC 6.3.2.-, 6.3.2.5), encoded by F514_RS31885.
- N-((R)-4-Phosphopantothenoyl)-L-cysteine + H+ → CO2 + Pantetheine 4-phosphate in the cytosol. Phosphopantothenoylcysteine Decarboxylase (EC 4.1.1.36), encoded by 1262652.4.1444.peg.
- D-4-Phosphopantothenate + CTP + L-cysteine → N-((R)-4-Phosphopantothenoyl)-L-cysteine + CMP + H+ + Diphosphate in the cytosol. (R)-4-Phosphopantothenate:L-Cysteine Ligase Ec:6.3.2.5, encoded by 1262652.4.1444.peg.
- apoprotein + CoA → acyl carrier protein + H+ + adenosine 3,5-bismonophosphate(4-) in the cytosol. acyl-carrier protein synthase (EC 2.7.8.7), encoded by F514_RS29455.
- acyl carrier protein + H2O → apoprotein + H+ + Pantetheine 4-phosphate in the cytosol. [acyl-carrier-protein] phosphodiesterase (EC 3.1.4.14), encoded by F514_RS38175.

Genes: F514_RS46220, F514_RS29455, F514_RS38175, 1262652.4.342_12.peg, 1262652.4.2807.peg, 1262652.4.947.peg, 1262652.4.286.peg, 1262652.4.287.peg, 1262652.4.2460_7.peg, 1262652.4.1444.peg, F514_RS31885, 1262652.4.1439_15.peg